Andres (Talon-Jost/SynCom): 4-hydroxybenzoate biosynthesis III (plants)
Organism: an organism or community that the file does not name
39 reactions and 5 genes.

reaction | equation | compartment | EC | gene rule | PMID
Succinyl-CoA:acetyl-CoA C-acyltransferase | CoA + 3-Oxoadipyl-CoA -> Acetyl-CoA + Succinyl-CoA | cytosol | 2.3.1.16 | gnl_DSMZ_unitig_0_quiver_consensus_3199167_3200423 | -
acetyl-CoA:propanoyl-CoA 2-C-acetyltransferase | Acetyl-CoA + Propionyl-CoA <-> CoA + 2-Methylacetoacetyl-CoA | cytosol | 2.3.1.16 | gnl_DSMZ_unitig_0_quiver_consensus_3199167_3200423 | -
butanoyl-CoA:acetyl-CoA C-butanoyltransferase | Acetyl-CoA + Butyryl-CoA <-> CoA + 3-Oxohexanoyl-CoA | cytosol | 2.3.1.16 | gnl_DSMZ_unitig_0_quiver_consensus_3199167_3200423 | -
(S)-Hydroxyhexanoyl-CoA:NAD+ oxidoreductase | NAD + (S)-Hydroxyhexanoyl-CoA <-> H+ + NADH + 3-Oxohexanoyl-CoA | cytosol | 1.1.1.35 | gnl_DSMZ_unitig_0_quiver_consensus_2001733_2003865 or gnl_DSMZ_unitig_0_quiver_consensus_2122759_2124903 | -
Octanoyl-CoA:acetyl-CoA C-acyltransferase | Acetyl-CoA + Octanoyl-CoA <-> CoA + 3-Oxodecanoyl-CoA | cytosol | 2.3.1.16 | gnl_DSMZ_unitig_0_quiver_consensus_3199167_3200423 | -
(S)-Hydroxydecanoyl-CoA:NAD+ oxidoreductase | NAD + (S)-Hydroxydecanoyl-CoA <-> H+ + NADH + 3-Oxodecanoyl-CoA | cytosol | 1.1.1.35 | gnl_DSMZ_unitig_0_quiver_consensus_2001733_2003865 or gnl_DSMZ_unitig_0_quiver_consensus_2122759_2124903 | -
myristoyl-CoA:acetylCoA C-myristoyltransferase | Acetyl-CoA + Myristoyl-CoA <-> CoA + 3-Oxopalmitoyl-CoA | cytosol | 2.3.1.16 | gnl_DSMZ_unitig_0_quiver_consensus_3199167_3200423 | -
(S)-3-Hydroxyhexadecanoyl-CoA:NAD+ oxidoreductase | NAD + (S)-3-Hydroxyhexadecanoyl-CoA <-> H+ + NADH + 3-Oxopalmitoyl-CoA | cytosol | 1.1.1.35 | gnl_DSMZ_unitig_0_quiver_consensus_2001733_2003865 or gnl_DSMZ_unitig_0_quiver_consensus_2122759_2124903 | -
Decanoyl-CoA:acetyl-CoA C-acyltransferase | Acetyl-CoA + Decanoyl-CoA <-> CoA + 3-Oxododecanoyl-CoA | cytosol | 2.3.1.16 | gnl_DSMZ_unitig_0_quiver_consensus_3199167_3200423 | -
(S)-3-Hydroxydodecanoyl-CoA:NAD+ oxidoreductase | NAD + (S)-3-Hydroxydodecanoyl-CoA <-> H+ + NADH + 3-Oxododecanoyl-CoA | cytosol | 1.1.1.35 | gnl_DSMZ_unitig_0_quiver_consensus_2001733_2003865 or gnl_DSMZ_unitig_0_quiver_consensus_2122759_2124903 | -
Hexanoyl-CoA:acetyl-CoA C-acyltransferase | Acetyl-CoA + Hexanoyl-CoA <-> CoA + 3-Oxooctanoyl-CoA | cytosol | 2.3.1.16 | gnl_DSMZ_unitig_0_quiver_consensus_3199167_3200423 | -
(S)-Hydroxyoctanoyl-CoA:NAD+ oxidoreductase | NAD + (S)-Hydroxyoctanoyl-CoA <-> H+ + NADH + 3-Oxooctanoyl-CoA | cytosol | 1.1.1.35 | gnl_DSMZ_unitig_0_quiver_consensus_2001733_2003865 or gnl_DSMZ_unitig_0_quiver_consensus_2122759_2124903 | -
rxn03796 | CoA + Benzoyl acetyl-CoA <-> H+ + Acetyl-CoA + Benzoyl-CoA | cytosol | 2.3.1.16 | gnl_DSMZ_unitig_0_quiver_consensus_3199167_3200423 | -
Acyl-CoA:acetyl-CoA C-acyltransferase | Acetyl-CoA + Acyl-CoA <-> CoA + 3-Oxoacyl-CoA | cytosol | 2.3.1.16 | gnl_DSMZ_unitig_0_quiver_consensus_3199167_3200423 | -
(3S)-3-Hydroxyacyl-CoA:NAD+ oxidoreductase | NAD + (S)-3-Hydroxyacyl-CoA <-> H+ + NADH + 3-Oxoacyl-CoA | cytosol | 1.1.1.35 | gnl_DSMZ_unitig_0_quiver_consensus_2001733_2003865 or gnl_DSMZ_unitig_0_quiver_consensus_2122759_2124903 | -
Lauroyl-CoA:acetyl-CoA C-acyltransferase | Acetyl-CoA + Lauroyl-CoA <-> CoA + 3-Oxotetradecanoyl-CoA | cytosol | 2.3.1.16 | gnl_DSMZ_unitig_0_quiver_consensus_3199167_3200423 | -
(S)-3-Hydroxytetradecanoyl-CoA:NAD+ oxidoreductase | H+ + NADH + 3-Oxotetradecanoyl-CoA -> NAD + (S)-3-Hydroxytetradecanoyl-CoA | cytosol | 1.1.1.35 | gnl_DSMZ_unitig_0_quiver_consensus_2001733_2003865 or gnl_DSMZ_unitig_0_quiver_consensus_2122759_2124903 | -
rxn07681 | Acetyl-CoA + OPC6-CoA <-> CoA + 3-Oxo-OPC8-CoA | cytosol | 2.3.1.16 | gnl_DSMZ_unitig_0_quiver_consensus_3199167_3200423 | -
rxn07680 | NAD + 3-Hydroxy-OPC8-CoA <-> H+ + NADH + 3-Oxo-OPC8-CoA | cytosol | 1.1.1.35 | gnl_DSMZ_unitig_0_quiver_consensus_2001733_2003865 or gnl_DSMZ_unitig_0_quiver_consensus_2122759_2124903 | -
rxn07685 | Acetyl-CoA + OPC4-CoA <-> CoA + 3-Oxo-OPC6-CoA | cytosol | 2.3.1.16 | gnl_DSMZ_unitig_0_quiver_consensus_3199167_3200423 | -
rxn07684 | NAD + 3-Hydroxy-OPC6-CoA <-> H+ + NADH + 3-Oxo-OPC6-CoA | cytosol | 1.1.1.35 | gnl_DSMZ_unitig_0_quiver_consensus_2001733_2003865 or gnl_DSMZ_unitig_0_quiver_consensus_2122759_2124903 | -
rxn07689 | Acetyl-CoA + (+)-7-Isojasmonic acid CoA <-> CoA + 3-Oxo-OPC4-CoA | cytosol | 2.3.1.16 | gnl_DSMZ_unitig_0_quiver_consensus_3199167_3200423 | -
rxn07688 | NAD + 3-Hydroxy-OPC4-CoA <-> H+ + NADH + 3-Oxo-OPC4-CoA | cytosol | 1.1.1.35 | gnl_DSMZ_unitig_0_quiver_consensus_2001733_2003865 or gnl_DSMZ_unitig_0_quiver_consensus_2122759_2124903 | -
rxn07727 | Acetyl-CoA + (4Z,7Z,10Z,13Z,16Z,19Z)-Docosahexaenoyl-CoA <-> CoA + (6Z,9Z,12Z,15Z,18Z,21Z)-3-Oxotetracosahexa-6,9,12,15,18,21-enoyl-CoA | cytosol | 2.3.1.16 | gnl_DSMZ_unitig_0_quiver_consensus_3199167_3200423 | -
rxn07743 | Acetyl-CoA + (4Z,7Z,10Z,13Z,16Z)-Docosapentaenoyl-CoA <-> CoA + (6Z,9Z,12Z,15Z,18Z)-3-Oxotetracosapenta-6,9,12,15,18-enoyl-CoA | cytosol | 2.3.1.16 | gnl_DSMZ_unitig_0_quiver_consensus_3199167_3200423 | -
7-methyl-3-oxo-6-octenoyl-CoA:acetyl-CoA C-acyltransferase | CoA + 7-Methyl-3-oxo-6-octenoyl-CoA <-> Acetyl-CoA + 5-Methylhex-4-enoyl-CoA | cytosol | 2.3.1.16 | gnl_DSMZ_unitig_0_quiver_consensus_3199167_3200423 | -
3-methylcrotonyl-CoA:acetyl-CoA C-acyltransferase | CoA + 5-Methyl-3-oxo-4-hexenoyl-CoA <-> H+ + Acetyl-CoA + Dimethylacryloyl-CoA | cytosol | 2.3.1.16 | gnl_DSMZ_unitig_0_quiver_consensus_3199167_3200423 | -
(S)-3-Hydroxybutanoyl-CoA:NAD+ oxidoreductase | NAD + (S)-3-Hydroxybutyryl-CoA <-> H+ + NADH + Acetoacetyl-CoA | cytosol | 1.1.1.35 | gnl_DSMZ_unitig_0_quiver_consensus_2001733_2003865 or gnl_DSMZ_unitig_0_quiver_consensus_2122759_2124903 | -
Ferulate:CoA ligase (AMP-forming) | ATP + CoA + Ferulate -> PPi + H+ + AMP + Feruloyl-CoA | cytosol | 6.2.1.34 | gnl_DSMZ_unitig_0_quiver_consensus_2866442_2868511 | -
3alpha,7alpha,24-trihydroxy-5beta-cholestanoyl-CoA:NAD+ oxidoreductase | NAD + 3alpha,7alpha,24-Trihydroxy-5beta-cholestanoyl-CoA <-> H+ + NADH + 3alpha,7alpha-Dihydroxy-5beta-24-oxocholestanoyl-CoA | cytosol | 1.1.1.35 | gnl_DSMZ_unitig_0_quiver_consensus_2001733_2003865 or gnl_DSMZ_unitig_0_quiver_consensus_2122759_2124903 | -
acetyl-CoA C-acyltransferase, putative / 3-ketoacyl-CoA thiolase, putative | CoA + 3alpha,7alpha-Dihydroxy-5beta-24-oxocholestanoyl-CoA -> Propionyl-CoA + Chenodeoxyglycocholoyl-CoA | cytosol | 2.3.1.16 | gnl_DSMZ_unitig_0_quiver_consensus_3199167_3200423 | -
3alpha,7alpha,12alpha,24-tetrahydroxy-5beta-cholestanoyl-CoA:NAD+ oxidoreductase | NAD + 3alpha,7alpha,12alpha,24-Tetrahydroxy-5beta-cholestanoyl-CoA <-> H+ + NADH + 3alpha,7alpha,12alpha-Trihydroxy-5beta-24-oxocholestanoyl-CoA | cytosol | 1.1.1.35 | gnl_DSMZ_unitig_0_quiver_consensus_2001733_2003865 or gnl_DSMZ_unitig_0_quiver_consensus_2122759_2124903 | -
3alpha,7alpha,12alpha,24-tetrahydroxy-5beta-cholestanoyl-CoA:NAD+ oxidoreductase | NAD + (24R,25R)-3alpha,7alpha,12alpha,24-Tetrahydroxy-5beta-cholestan-26- oyl-CoA <-> H+ + NADH + 3alpha,7alpha,12alpha-Trihydroxy-5beta-24-oxocholestanoyl-CoA | cytosol | 1.1.1.35 | gnl_DSMZ_unitig_0_quiver_consensus_2001733_2003865 or gnl_DSMZ_unitig_0_quiver_consensus_2122759_2124903 | -
(3S)-3-Hydroxyacyl-CoA:NAD+ oxidoreductase | NAD + (Hydroxymethylphenyl)succinyl-CoA <-> H+ + NADH + Benzoylsuccinyl-CoA | cytosol | 1.1.1.35 | gnl_DSMZ_unitig_0_quiver_consensus_2001733_2003865 or gnl_DSMZ_unitig_0_quiver_consensus_2122759_2124903 | -
(S)-3-hydroxyacyl-CoA:NAD+ oxidoreductase | H+ + NADH + 3-Oxoadipyl-CoA -> NAD + (3S)-3-Hydroxyadipyl-CoA | cytosol | 1.1.1.35 | gnl_DSMZ_unitig_0_quiver_consensus_2001733_2003865 or gnl_DSMZ_unitig_0_quiver_consensus_2122759_2124903 | -
3-hydroxy-5-methylhex-4-enoyl-CoA:NAD+ oxidoreductase | NAD + 3-Hydroxy-5-methylhex-4-enoyl-CoA <-> H+ + NADH + 5-Methyl-3-oxo-4-hexenoyl-CoA | cytosol | 1.1.1.35 | gnl_DSMZ_unitig_0_quiver_consensus_2001733_2003865 or gnl_DSMZ_unitig_0_quiver_consensus_2122759_2124903 | -
3-hydroxyacyl-CoA dehydrogenase (3-oxooctadecanoyl-CoA) | NAD + (S)-3-Hydroxyoctadecanoyl-CoA -> H+ + NADH + 3-Oxostearoyl-CoA | cytosol | 1.1.1.35 | gnl_DSMZ_unitig_0_quiver_consensus_2001733_2003865 or gnl_DSMZ_unitig_0_quiver_consensus_2122759_2124903 | -
3-ketoacyl-CoA thiolase | CoA + 3-Oxostearoyl-CoA -> H+ + Acetyl-CoA + Palmitoyl-CoA | cytosol | 2.3.1.16 | gnl_DSMZ_unitig_0_quiver_consensus_3199167_3200423 | -
3-Hydroxy-2-methylpropanoate:NAD+ oxidoreductase | NAD + (2R)-3-hydroxy-2-methylpropanoate <-> H+ + NADH + (2S)-2-methyl-3-oxopropanoate | cytosol | 1.1.1.35 | gnl_DSMZ_unitig_0_quiver_consensus_2001733_2003865 or gnl_DSMZ_unitig_0_quiver_consensus_2122759_2124903 or gnl_DSMZ_unitig_0_quiver_consensus_841034_841906 | -